KBase model GCF_000024265.1, a genome-scale metabolic model of Eggerthella lenta DSM 2243: subsystems with one or two reactions
The model file names no subsystems; reactions are grouped by the subsystem or pathway that their identifiers have in BiGG, VMH, KEGG or MetaCyc, so a group may be only a fragment of its pathway.

- H2O + H+ + 2-Phenylacetamide <-> NH3 + PACT in the cytosol. 2-phenylacetamide amidohydrolase (EC 3.5.1.4), encoded by ELEN_RS15345.
- 2-Oxoglutarate + L-Phenylalanine <-> L-Glutamate + Phenylpyruvate in the cytosol. L-Phenylalanine:2-oxoglutarate aminotransferase (EC 2.6.1.1, 2.6.1.5, 2.6.1.57), encoded by ELEN_RS00975 or ELEN_RS05375.
Subsystem: Phenylalanine metabolism

- H2O + LACT <-> D-Glucose + Galactose in the cytosol. Lactose galactohydrolase (EC 3.2.1.108, 3.2.1.23), encoded by ELEN_RS05985.
Subsystem: Alternate Carbon Metabolism

- H2O + PPi -> 2 Phosphate + H+ in the cytosol. diphosphate phosphohydrolase (EC 3.6.1.1), encoded by ELEN_RS04750.
Subsystem: (aminomethyl)phosphonate degradation

- H2S2O3 + O-Acetyl-L-serine + trdrd -> Acetate + H+ + Sulfite + L-Cysteine + trdox in the cytosol. O3-acetyl-L-serine:thiosulfate 2-amino-2-carboxyethyltransferase (reducing, L-cysteine-forming) (EC 2.5.1.47, 2.5.1.49), encoded by ELEN_RS11480.
Subsystem: Cysteine Metabolism

- ATP + Acetate <-> ADP + Acetylphosphate in the cytosol. ATP:acetate phosphotransferase (EC 2.7.2.1, 2.7.2.15), encoded by ELEN_RS08645.
- Phosphate + Acetyl-CoA <-> CoA + Acetylphosphate in the cytosol. acetyl-CoA:phosphate acetyltransferase (EC 2.3.1.8), encoded by ELEN_RS08640.
Subsystem: Taurine and hypotaurine metabolism

- H2O [cytosol] -> H2O [extracellular space]. H2Ot5, no gene assigned.
Subsystem: Transport, Vacuolar

- S-Dihydroorotate + Menaquinone 8 -> Orotate + Menaquinol 8 in the cytosol. dihydroorotic acid (menaquinone-8) (EC 1.3.3.1), encoded by ELEN_RS08330 and ELEN_RS08325.
Subsystem: Purine and Pyrimidine Biosynthesis

- UDP-N-acetyl-D-mannosamine + Undecaprenyl diphospho N-acetyl-glucosamine <-> UDP + N-Acetyl-beta-D-mannosaminyl-1,4-N-acetyl-D- glucosaminyldiphosphoundecaprenol in the cytosol. UDP-N-acetyl-D-mannosamine:N-acetyl-beta-D-glucosaminyldiphosphoundecaprenol beta-1,4-N-acetylmannosaminyltransferase (EC 2.4.1.187), encoded by ELEN_RS12250.
Subsystem: poly(ribitol phosphate) wall teichoic acid biosynthesis I (B. subtilis)

- Pyruvate + Ciliatine <-> L-Alanine + Phosphonoacetaldehyde in the cytosol. (2-Aminoethyl)phosphonate:pyruvate aminotransferase (EC 2.6.1.37), encoded by ELEN_RS11605.
- H2O + Phosphonoacetaldehyde -> Phosphate + H+ + Acetaldehyde in the cytosol. 2-Phosphonoacetaldehyde phosphonohydrolase (EC 3.11.1.1), encoded by ELEN_RS11610.
Subsystem: Phosphonate and phosphinate metabolism

- Isopentenyldiphosphate + all-trans-Hexaprenyl diphosphate -> PPi + H+ + all-trans-Heptaprenyl diphosphate in the cytosol. trans-hexaprenyltranstransferase (EC 2.5.1.-, 2.5.1.30), encoded by ELEN_RS03465.
Subsystem: Teichoic acid biosynthesis

- Glycerol-3-phosphate + strcoa -> CoA + 1-octadecanoyl-sn-glycerol 3-phosphate in the cytosol. acyl-CoA:sn-glycerol-3-phosphate 1-O-acyltransferase (EC 2.3.1.15), encoded by ELEN_RS06690 and ELEN_RS06825.
Subsystem: superpathway of phospholipid biosynthesis I (bacteria)

- Sedoheptulose 1,7-bisphosphate <-> Glycerone-phosphate + D-Erythrose4-phosphate in the cytosol. Sedoheptulose 1,7-bisphosphate D-glyceraldehyde-3-phosphate-lyase (EC 4.1.2.-, 4.1.2.13), encoded by ELEN_RS06125.
- D-fructose-6-phosphate + Glyceraldehyde3-phosphate <-> D-Xylulose5-phosphate + D-Erythrose4-phosphate in the cytosol. D-Fructose 6-phosphate:D-glyceraldehyde-3-phosphate glycolaldehyde transferase (EC 2.2.1.1), encoded by ELEN_RS10005 or ELEN_RS10010.
Subsystem: Carbon fixation in photosynthetic organisms

- ATP + NH3 + Undecaprenyl-diphospho-N-acetylmuramoyl-(N-acetylglucosamine)-L-alanyl-D-glutamyl-L-lysyl-D-alanyl-D-alanine -> ADP + Phosphate + H+ + Undecaprenyl-diphospho-N-acetylmuramoyl-(N-acetylglucosamine)-L-alanyl-D-glutaminyl-L-lysyl-D-alanyl-D-alanine in the cytosol. Undecaprenyl-diphospho-N-acetylmuramoyl-(N-acetylglucosamine)- (EC 6.3.1.2), encoded by ELEN_RS10100.
Subsystem: Peptidoglycan Metabolism

- H2O + Benzamide -> NH3 + Benzoate in the cytosol. Acylamide aminohydrolase (EC 3.5.1.4), encoded by ELEN_RS15345.
Subsystem: Aminobenzoate degradation

- UTP + Glucose-1-phosphate <-> PPi + UDP-glucose in the cytosol. UTP:alpha-D-glucose-1-phosphate uridylyltransferase (EC 2.7.7.9), encoded by ELEN_RS12925.
- NADP + L-Lyxitol <-> NADPH + H+ + L-Arabinose in the cytosol. L-Arabitol:NADP+ 1-oxidoreductase (EC 1.1.1.21), encoded by ELEN_RS08500.
Subsystem: Pentose and glucuronate interconversions

- H2O + GTP -> Formate + H+ + 7,8-Dihydroneopterin 3'-triphosphate in the cytosol. GTP 7,8-8,9-dihydrolase (EC 3.5.4.16), encoded by ELEN_RS00645.
- 1-4-Dihydroxy-2-naphthoate + Farnesylfarnesylgeraniol -> CO2 + PPi + 2-Demethylmenaquinol 8 in the cytosol. 1,4-dihydroxy-2-naphthoate octaprenyltransferase (EC 2.5.1.74), no gene assigned.
Subsystem: superpathway of chorismate metabolism

- 2-Oxo-6-aminocaproate -> H2O + H+ + delta1-Piperideine-2-carboxylate in the cytosol. 6-Amino-2-oxohexanoate cyclation, no gene assigned.
- NADH + H+ + Crotonyl-CoA -> NAD + Butyryl-CoA in the cytosol. Butanoyl-CoA:(acceptor) 2,3-oxidoreductase (EC 1.3.1.44, 1.3.8.1), encoded by ELEN_RS09310 and ELEN_RS09210.
Subsystem: Lysine degradation

- D-Glucose + D-glucose-6-phosphate -> H2O + Trehalose 6-phosphate in the cytosol. alpha,alpha-Trehalose-6-phosphate phosphoglucohydrolase (EC 3.2.1.122, 3.2.1.93), no gene assigned.
- H2O + Trehalose 6-phosphate -> Phosphate + TRHL in the cytosol. Trehalose-6-phosphate phosphohydrolase (EC 3.1.3.12), encoded by ELEN_RS09860.
Subsystem: Starch and sucrose metabolism

- Fumarate + Menaquinol 8 <-> Succinate + Menaquinone 8 in the cytosol. fumarate reductase (EC 1.3.99.1), encoded by (ELEN_RS01305 and ELEN_RS00380) or (ELEN_RS14170 and ELEN_RS13720 and ELEN_RS01850 and ELEN_RS00465 and ELEN_RS15755 and ELEN_RS10635 and ELEN_RS00575 and ELEN_RS02660 and ELEN_RS04825 and ELEN_RS13910 and ELEN_RS13295 and ELEN_RS14115 and ELEN_RS11815 and ELEN_RS06065 and ELEN_RS13480 and ELEN_RS14505 and ELEN_RS00660 and ELEN_RS06975 and ELEN_RS01085 and ELEN_RS13805 and ELEN_RS00875 and ELEN_RS04925 and ELEN_RS00960 and ELEN_RS04870 and ELEN_RS15130 and ELEN_RS10580 and ELEN_RS13505 and ELEN_RS02425 and ELEN_RS11505 and ELEN_RS03150 and ELEN_RS02900 and ELEN_RS02640 and ELEN_RS02435 and ELEN_RS00955) or (ELEN_RS01310 and ELEN_RS00380 and ELEN_RS01305).
- Fumarate + 2-Demethylmenaquinol 8 <-> Succinate + 2-Demethylmenaquinone 8 in the cytosol. fumarate reductase (EC 1.3.99.1), encoded by (ELEN_RS01305 and ELEN_RS00380) or (ELEN_RS14170 and ELEN_RS13720 and ELEN_RS01850 and ELEN_RS00465 and ELEN_RS15755 and ELEN_RS10635 and ELEN_RS00575 and ELEN_RS02660 and ELEN_RS04825 and ELEN_RS13910 and ELEN_RS13295 and ELEN_RS14115 and ELEN_RS11815 and ELEN_RS06065 and ELEN_RS13480 and ELEN_RS14505 and ELEN_RS00660 and ELEN_RS06975 and ELEN_RS01085 and ELEN_RS13805 and ELEN_RS00875 and ELEN_RS04925 and ELEN_RS00960 and ELEN_RS04870 and ELEN_RS15130 and ELEN_RS10580 and ELEN_RS13505 and ELEN_RS02425 and ELEN_RS11505 and ELEN_RS03150 and ELEN_RS02900 and ELEN_RS02640 and ELEN_RS02435 and ELEN_RS00955) or (ELEN_RS01310 and ELEN_RS00380 and ELEN_RS01305).
Subsystem: Citric Acid Cycle

- Isopentenyldiphosphate + Farnesyldiphosphate -> PPi + H+ + trans,trans,cis-Geranylgeranyl diphosphate in the cytosol. Farnesyl diphosphate:Isopentenyl diphosphate farnesyl cistransferase (EC 2.5.1.-), encoded by ELEN_RS12390.
Subsystem: rubber biosynthesis

- NADH + H+ + Butanal <-> NAD + n-Butanol in the cytosol. rxn02527 (EC 1.1.1.-), encoded by ELEN_RS14590.
- ATP + CoA + Acetoacetate -> PPi + AMP + H+ + Acetoacetyl-CoA in the cytosol. Acetoacetate:CoA ligase (AMP-forming) (EC 6.2.1.16), encoded by ELEN_RS09280 and ELEN_RS09110 and ELEN_RS15530 and ELEN_RS14435.
Subsystem: Butanoate metabolism

- ADP [cytosol] + Phosphate [cytosol] + 4 H+ [extracellular space] <-> H2O [cytosol] + ATP [cytosol] + 3 H+ [cytosol]. F(1)-ATPase (EC 3.6.3.14, 7.1.2.2), encoded by ELEN_RS05190 and ELEN_RS05195 and ELEN_RS05210 and ELEN_RS05205 and ELEN_RS05200.
Subsystem: ATP biosynthesis

- S-Adenosyl-L-methionine + UroporphyrinogenIII <-> S-Adenosyl-homocysteine + H+ + Precorrin 1 in the cytosol. S-adenosyl-L-methionine:uroporphyrinogen-III C-methyltransferase (EC 2.1.1.107), encoded by ELEN_RS10390.
- S-Adenosyl-L-methionine + Precorrin 1 <-> S-Adenosyl-homocysteine + Precorrin 2 in the cytosol. S-adenosyl-L-methionine:precorrin-1 C-methyltransferase (EC 2.1.1.107), encoded by ELEN_RS10390.
Subsystem: adenosylcobalamin biosynthesis II (aerobic)

- L-Alanine <-> D-Alanine in the cytosol. alanine racemase (EC 5.1.1.1), encoded by ELEN_RS13950.
- ATP + 2 D-Alanine -> ADP + Phosphate + H+ + Ala-Ala in the cytosol. D-AlanineD-Alanine ligase (ADP-forming) (EC 6.3.2.4), no gene assigned.
Subsystem: D-Alanine metabolism

- Isopentenyldiphosphate + Geranylgeranyl diphosphate -> PPi + H+ + pendp in the cytosol. geranylgeranyl-diphosphate:isopentenyl-diphosphate transtransferase (EC 2.5.1.81), encoded by ELEN_RS03465.
Subsystem: ophiobolin F biosynthesis

- Succinate + Ubiquinone-8 <-> Fumarate + Ubiquinol-8 in the cytosol. fumarate reductase complex (i.e. FRD, involved in anaerobic respiration, repressed in aerobic respiration) (EC 1.3.5.1, 1.3.99.1), encoded by (ELEN_RS01305 and ELEN_RS00380) or (ELEN_RS13720 and ELEN_RS14170 and ELEN_RS01850 and ELEN_RS00465 and ELEN_RS15755 and ELEN_RS10635 and ELEN_RS02660 and ELEN_RS00575 and ELEN_RS04825 and ELEN_RS13910 and ELEN_RS13295 and ELEN_RS14115 and ELEN_RS11815 and ELEN_RS06065 and ELEN_RS13480 and ELEN_RS14505 and ELEN_RS00660 and ELEN_RS06975 and ELEN_RS01085 and ELEN_RS13805 and ELEN_RS04925 and ELEN_RS00875 and ELEN_RS00960 and ELEN_RS04870 and ELEN_RS15130 and ELEN_RS10580 and ELEN_RS13505 and ELEN_RS02425 and ELEN_RS11505 and ELEN_RS03150 and ELEN_RS02900 and ELEN_RS02640 and ELEN_RS02435 and ELEN_RS00955) or (ELEN_RS01310 and ELEN_RS01305 and ELEN_RS00380).
Subsystem: aerobic respiration I (cytochrome c)

- Isopentenyldiphosphate + pendp -> PPi + H+ + all-trans-Hexaprenyl diphosphate in the cytosol. PPTT (EC 2.5.1.-, 2.5.1.33), encoded by ELEN_RS03465.
Subsystem: Quinone Biosynthesis

- H2O + ATP + Selenide <-> Phosphate + AMP + 2 H+ + Selenophosphate in the cytosol. ATP:selenide, water phosphotransferase (EC 2.7.9.3), encoded by ELEN_RS08425.
Subsystem: Selenocompound metabolism

- H+ + 4-Carboxymuconolactone -> CO2 + 3-oxoadipate-enol-lactone in the cytosol. 4-Carboxymuconolactone carboxy-lyase (EC 4.1.1.44), encoded by ELEN_RS00895 and ELEN_RS06610.
Subsystem: Benzoate degradation

- ATP + CoA + ocdca -> PPi + AMP + H+ + strcoa in the cytosol. acyl-coenzyme A ligase (EC 6.2.1.3), encoded by ELEN_RS09280 and ELEN_RS14435 and ELEN_RS09110 and ELEN_RS15530.
- ATP + CoA + Myristic acid -> PPi + AMP + H+ + Myristoyl-CoA in the cytosol. acyl-coenzyme A ligase (EC 6.2.1.3), encoded by ELEN_RS09280 and ELEN_RS09110 and ELEN_RS15530 and ELEN_RS14435.
Subsystem: long-chain fatty acid activation

- CO2 + H+ + Succinyl-CoA + Reducedferredoxin <-> CoA + 2-Oxoglutarate + Oxidizedferredoxin in the cytosol. 2-oxoglutarate synthase (rev) (EC 1.2.7.3), encoded by ELEN_RS08530 or ELEN_RS08520 or ELEN_RS08525 or ELEN_RS08535.
Subsystem: Central Metabolism

- Fumarate + FADH2 -> FAD + Succinate + H+ in the cytosol. Succinate:(acceptor) oxidoreductase (EC 1.3.99.1), encoded by (ELEN_RS01310 and ELEN_RS00380 and ELEN_RS01305) or (ELEN_RS13720 and ELEN_RS14170 and ELEN_RS01850 and ELEN_RS00465 and ELEN_RS15755 and ELEN_RS10635 and ELEN_RS02660 and ELEN_RS00575 and ELEN_RS04825 and ELEN_RS13910 and ELEN_RS13295 and ELEN_RS14115 and ELEN_RS11815 and ELEN_RS06065 and ELEN_RS13480 and ELEN_RS14505 and ELEN_RS00660 and ELEN_RS06975 and ELEN_RS01085 and ELEN_RS13805 and ELEN_RS04925 and ELEN_RS00875 and ELEN_RS00960 and ELEN_RS04870 and ELEN_RS15130 and ELEN_RS10580 and ELEN_RS13505 and ELEN_RS02425 and ELEN_RS11505 and ELEN_RS03150 and ELEN_RS02900 and ELEN_RS02640 and ELEN_RS02435 and ELEN_RS00955).
Subsystem: Carbon fixation pathways in prokaryotes

- H+ [extracellular space] + K+ [cytosol] <-> H+ [cytosol] + K+ [extracellular space]. potassium transport out via proton antiport (EC 2.A.37.-.-), encoded by ELEN_RS15320 or (ELEN_RS01295 and ELEN_RS01300).
Subsystem: Channel-type facilitator

- H2O + Acrylamide -> NH3 + Acrylate in the cytosol. AMID5 (EC 3.5.1.4), encoded by ELEN_RS15345.
Subsystem: Styrene degradation

- UDP-glucose + D-glucose-6-phosphate <-> UDP + Trehalose 6-phosphate in the cytosol. UDPglucose:D-glucose-6-phosphate 1-alpha-D-glucosyltransferase (EC 2.4.1.15), encoded by ELEN_RS09860.
Subsystem: trehalose biosynthesis I

- H+ + 5-Carboxy-2-oxohept-3-enedioate -> CO2 + 2-Hydroxyhepta-2,4-dienedioate in the cytosol. 5-Oxopent-3-ene-1,2,5-tricarboxylate carboxy-lyase (EC 4.1.1.68), encoded by ELEN_RS01455.
Subsystem: Tyrosine metabolism

- AMP + Triphosphate <-> ADP + PPi in the cytosol. adenylate kinase (Inorganic triphosphate), encoded by ELEN_RS10840.
Subsystem: Nucleotide Metabolism

- Arsenite [cytosol] <-> Arsenite [extracellular space]. arsenite transporter via uniport, encoded by ELEN_RS15050.
Subsystem: arsenic detoxification (mammals)

- S-Dihydroorotate + Ubiquinone-8 -> Orotate + Ubiquinol-8 in the cytosol. (S)-dihydroorotate:quinone oxidoreductase (EC 1.3.3.1, 1.3.5.2), encoded by ELEN_RS08330 and ELEN_RS08325.
Subsystem: superpathway of histidine, purine, and pyrimidine biosynthesis

- (S)-3-Hydroxybutyryl-CoA <-> H2O + Crotonyl-CoA in the cytosol. (S)-3-Hydroxybutanoyl-CoA hydro-lyase (EC 4.2.1.-, 4.2.1.17, 4.2.1.55), encoded by ELEN_RS09145 and ELEN_RS09275 and ELEN_RS14440.
Subsystem: Fatty Acid Degradation

- H2O + Indole-3-acetamide -> NH3 + Indoleacetate in the cytosol. Indole-3-acetamide amidohydrolase (EC 3.5.1.4), encoded by ELEN_RS15345.
Subsystem: Tryptophan metabolism

- ATP + CoA + octadecenoate -> PPi + AMP + Octadecenoyl-CoA in the cytosol. fatty-acid--CoA ligase (octadecenoate), encoded by ELEN_RS09280 and ELEN_RS14435 and ELEN_RS09110 and ELEN_RS15530.
Subsystem: Fatty acid activation

- 7 H2O + ATP + 7 NAD + 8 CoA + 6 FAD + hexadecenoate -> 7 NADH + PPi + AMP + 8 Acetyl-CoA + 2 H+ + 6 FADH2 in the cytosol. Fatty acid oxidation (n-C16:1), no gene assigned.
Subsystem: Fatty Acid Metabolism

- 3 H+ + kdo2-lipid a + ADP-L-glycero-D-manno-heptose -> ADP + heptosyl-kdo2-lipidA in the cytosol. heptosyltransferase I (LPS core synthesis) (EC 2.4.-.-), no gene assigned.
- ADP-L-glycero-D-manno-heptose + heptosyl-kdo2-lipidA -> ADP + heptosyl-heptosyl-kdo2-lipidA in the cytosol. heptosyltransferase II (LPS core synthesis) (EC 2.-.-.-), no gene assigned.
Subsystem: Lipid A-core biosynthesis (E. coli K-12)

- 12 NADPH + Acetyl-CoA + 17 H+ + 6 Malonyl-CoA -> 5 H2O + 12 NADP + 7 CoA + 6 CO2 + Myristic acid in the cytosol. b-ketoacyl synthetase (n-C14:0), no gene assigned.
Subsystem: Lipids

- 15 NADPH + Acetyl-CoA + 22 H+ + 8 Malonyl-CoA -> 7 H2O + 15 NADP + 9 CoA + 8 CO2 + octadecenoate in the cytosol. b-ketoacyl synthetase (n-C18:1), no gene assigned.
- 13 NADPH + Acetyl-CoA + 19 H+ + 7 Malonyl-CoA -> 6 H2O + 13 NADP + 8 CoA + 7 CO2 + hexadecenoate in the cytosol. b-ketoacyl synthetase (n-C16:1), no gene assigned.
Subsystem: Fatty acid synthesis

- Pyruvate + L-Aspartate4-semialdehyde -> 2 H2O + H+ + Dihydrodipicolinate in the cytosol. L-Aspartate-4-semialdehyde hydro-lyase (adding pyruvate and cyclizing) (EC 4.2.1.52), no gene assigned.
Subsystem: L-lysine biosynthesis I

- NAD + CoA + 4MOP -> NADH + CO2 + Isovaleryl-CoA in the cytosol. 4-methyl-2-oxopentanoate:NAD+ oxidoreductase (CoA-mehtylpropanoylating) (EC 1.2.1.25), no gene assigned.
Subsystem: L-leucine degradation I

- H2O + NADP + p-Hydroxybenzaldehyde -> NADPH + 2 H+ + 4-Hydroxybenzoate in the cytosol. 4-Hydroxybenzaldehyde:NADP+ oxidoreductase (EC 1.2.1.7), no gene assigned.
Subsystem: Toluene degradation

- NAD + CoA + 3MOP -> NADH + CO2 + 2-Methylbutyryl-CoA in the cytosol. (S)-3-methyl-2-oxopentanoate:NAD+ 2-oxidoreductase (CoA-methylbutanoylating) (EC 1.2.1.-, 1.2.1.25), no gene assigned.
Subsystem: L-isoleucine degradation I

- D-Ribulose5-phosphate -> D-Arabinose5-phosphate in the cytosol. D-arabinose-5-phosphate aldose-ketose-isomerase (EC 5.3.1.13), no gene assigned.
Subsystem: superpathway of (Kdo)2-lipid A biosynthesis

- NAD + 2-Isopropylmalate -> NADH + CO2 + 4MOP in the cytosol. 3-isopropylmalate dehydrogenase, no gene assigned.
Subsystem: Valine, leucine, and isoleucine metabolism

- D-Glucose [extracellular space] + H+ [extracellular space] -> D-Glucose [cytosol] + H+ [cytosol]. D-glucose transport in via proton symport, no gene assigned.
Subsystem: 1,3-propanediol biosynthesis (engineered)